EMBL GEMs Eikenella corrodens ATCC 23834: Transport, Outer Membrane Porin
Organism: Eikenella corrodens ATCC 23834
56 reactions and 2 genes.
The model file names no subsystems; reactions are grouped by the subsystem or pathway that their identifiers have in BiGG, VMH, KEGG or MetaCyc, so a group may be only a fragment of its pathway.

- Acetate [extracellular space] <-> Acetate [periplasm]. Acetate transport via diffusion (extracellular to periplasm), encoded by CKV94_RS06510.
- Adenine [extracellular space] <-> Adenine [periplasm]. Adenine transport via diffusion (extracellular to periplasm), no gene assigned.
- D-Alanyl-D-alanine [extracellular space] <-> D-Alanyl-D-alanine [periplasm]. D-alanyl-D-alanine (DalaDala) transport via diffusion (extracellular to periplasm), no gene assigned.
- L-Alanine [extracellular space] <-> L-Alanine [periplasm]. L-alanine transport via diffusion (extracellular to periplasm), no gene assigned.
- L-Aspartate [extracellular space] <-> L-Aspartate [periplasm]. L-aspartate transport via diffusion (extracellular to periplasm), no gene assigned.
- Beta-Alanine [extracellular space] <-> Beta-Alanine [periplasm]. Beta-alanine transport via diffusion (extracellular to periplasm), no gene assigned.
- Butyrate (n-C4:0) [extracellular space] <-> Butyrate (n-C4:0) [periplasm]. Butyrate transport via diffusion (extracellular to periplasm), encoded by CKV94_RS06510.
- Calcium [extracellular space] <-> Calcium [periplasm]. Calcium (Ca+2) transport via diffusion (extracellular to periplasm) (EC 3.6.3.8), encoded by CKV94_RS06510.
- Cadmium [extracellular space] <-> Cadmium [periplasm]. Cadmium (Cd+2) transport via diffusion (extracellular to periplasm), encoded by CKV94_RS06510.
- Chloride [extracellular space] <-> Chloride [periplasm]. Chloride (Cl-1) transport via diffusion (extracellular to periplasm), encoded by CKV94_RS06510.
- CO2 [extracellular space] <-> CO2 [periplasm]. CO2 transport via diffusion (extracellular to periplasm), encoded by CKV94_RS06510.
- Co2+ [extracellular space] <-> Co2+ [periplasm]. Cobalt (Co+2) transport via diffusion (extracellular to periplasm), encoded by CKV94_RS06510.
- L-Carnitine [extracellular space] <-> L-Carnitine [periplasm]. L-carnitine transport via diffusion (extracellular to periplasm), no gene assigned.
- Cu2+ [extracellular space] <-> Cu2+ [periplasm]. Copper (Cu+2) transport via diffusion (extracellular to periplasm), encoded by CKV94_RS06510.
- Decanoate (n-C10:0) [extracellular space] <-> Decanoate (n-C10:0) [periplasm]. Decanoate transport via diffusion (extracellular to periplasm), no gene assigned.
- D-Serine [extracellular space] <-> D-Serine [periplasm]. D-serine transport via diffusion (extracellular to periplasm), no gene assigned.
- Ethanol [extracellular space] <-> Ethanol [periplasm]. Ethanol transport via diffusion (extracellular to periplasm), encoded by CKV94_RS06510.
- Fe2+ [extracellular space] <-> Fe2+ [periplasm]. Iron (II) transport via diffusion (extracellular to periplasm), encoded by CKV94_RS06510.
- Fe3+ [extracellular space] <-> Fe3+ [periplasm]. Iron (III) transport via diffusion (extracellular to periplasm), encoded by CKV94_RS06510.
- Formate [extracellular space] <-> Formate [periplasm]. Formate transport via diffusion (extracellular to periplasm), encoded by CKV94_RS06510.
- Fumarate [extracellular space] <-> Fumarate [periplasm]. Fumarate transport via diffusion (extracellular to periplasm), no gene assigned.
- Sn-Glycero-3-phosphoethanolamine [extracellular space] <-> Sn-Glycero-3-phosphoethanolamine [periplasm]. Glycero-3-phosphoethanolamine transport via diffusion (extracellular to periplasm), no gene assigned.
- D-Glucuronate [extracellular space] <-> D-Glucuronate [periplasm]. D-glucuronat transport via diffusion (extracellular to periplasm), encoded by CKV94_RS06510.
- Glycerol [extracellular space] <-> Glycerol [periplasm]. Glycerol transport via diffusion (extracellular to periplasm), encoded by CKV94_RS06510.
- Glycine [extracellular space] <-> Glycine [periplasm]. Glycine transport via diffusion (extracellular to periplasm), no gene assigned.
- H2O [extracellular space] <-> H2O [periplasm]. H2O transport via diffusion (extracellular to periplasm), encoded by CKV94_RS06510 or CKV94_RS01790 (can also be spontaneous).
- H2 [extracellular space] <-> H2 [periplasm]. Hydrogen transport via diffusion (extracellular to periplasm), encoded by CKV94_RS06510.
- H+ [extracellular space] <-> H+ [periplasm]. Proton transport via diffusion (extracellular to periplasm), encoded by CKV94_RS06510.
- Hypoxanthine [extracellular space] <-> Hypoxanthine [periplasm]. Hypoxanthine transport via diffusion (extracellular to periplasm), encoded by CKV94_RS06510.
- L-Isoleucine [extracellular space] <-> L-Isoleucine [periplasm]. L-isoleucine transport via diffusion (extracellular to periplasm), encoded by CKV94_RS06510.
- Potassium [extracellular space] <-> Potassium [periplasm]. Potassium transport via diffusion (extracellular to periplasm), encoded by CKV94_RS06510.
- L-alanine-L-glutamate [extracellular space] <-> L-alanine-L-glutamate [periplasm]. L-alanyl-L-glutamate transport via diffusion (extracellular to periplasm), no gene assigned.
- L-Leucine [extracellular space] <-> L-Leucine [periplasm]. L-leucine transport via diffusion (extracellular to periplasm), encoded by CKV94_RS06510.
- Methanol [extracellular space] <-> Methanol [periplasm]. Methanol transport via diffusion (extracellular to periplasm), encoded by CKV94_RS06510.
- Magnesium [extracellular space] <-> Magnesium [periplasm]. Magnesium (Mg+2) transport via diffusion (extracellular to periplasm), encoded by CKV94_RS06510.
- Mn2+ [extracellular space] <-> Mn2+ [periplasm]. Manganese (Mn+2) transport via diffusion (extracellular to periplasm), encoded by CKV94_RS06510.
- Nitrous oxide [extracellular space] <-> Nitrous oxide [periplasm]. Nitrious oxide transport via diffusion (extracellular to periplasm), no gene assigned.
- Sodium [extracellular space] <-> Sodium [periplasm]. Sodium transport via diffusion (extracellular to periplasm), encoded by CKV94_RS06510.
- Ammonium [extracellular space] <-> Ammonium [periplasm]. Ammonia transport via diffusion (extracellular to periplasm), encoded by CKV94_RS06510 (can also be spontaneous).
- Nickel [extracellular space] <-> Nickel [periplasm]. Nickel transport via diffusion (extracellular to periplasm), encoded by CKV94_RS06510.
- Nitrite [extracellular space] <-> Nitrite [periplasm]. Nitrite transport via diffusion (extracellular to periplasm), encoded by CKV94_RS06510.
- Nitrate [extracellular space] <-> Nitrate [periplasm]. Nitrate transport via diffusion (extracellular to periplasm), encoded by CKV94_RS06510.
- Octanoate (n-C8:0) [extracellular space] <-> Octanoate (n-C8:0) [periplasm]. Octanoate transport via diffusion (extracellular to periplasm), no gene assigned.
- Ornithine [extracellular space] <-> Ornithine [periplasm]. Ornithine transport via diffusion (extracellular to periplasm), no gene assigned.
- Phosphate [extracellular space] <-> Phosphate [periplasm]. Phosphate transport via diffusion (extracellular to periplasm), encoded by CKV94_RS06510.
- Propionate (n-C3:0) [extracellular space] <-> Propionate (n-C3:0) [periplasm]. Propionate transport via diffusion, encoded by CKV94_RS06510.
- L-Prolinylglycine [extracellular space] <-> L-Prolinylglycine [periplasm]. L-Prolinylglycine transport via diffusion (extracellular to periplasm), no gene assigned.
- L-Proline [extracellular space] <-> L-Proline [periplasm]. L-proline transport via diffusion (extracellular to periplasm), no gene assigned.
- Putrescine [extracellular space] <-> Putrescine [periplasm]. Putrescine transport via diffusion (extracellular to periplasm), no gene assigned.
- Pyruvate [extracellular space] <-> Pyruvate [periplasm]. Pyruvate transport via diffusion (extracellular to periplasm), encoded by CKV94_RS06510.
- Sulfate [extracellular space] <-> Sulfate [periplasm]. Sulfate transport via diffusion (extracellular to periplasm), encoded by CKV94_RS06510.
- L-Threonine [extracellular space] <-> L-Threonine [periplasm]. L-threonine transport via diffusion (extracellular to periplasm), no gene assigned.
- L-Tryptophan [extracellular space] <-> L-Tryptophan [periplasm]. L-tryptophan transport via diffusion (extracellular to periplasm), no gene assigned.
- L-Valine [extracellular space] <-> L-Valine [periplasm]. L-valine transport via diffusion (extracellular to periplasm), encoded by CKV94_RS06510.
- Xanthine [extracellular space] <-> Xanthine [periplasm]. Xanthine transport via diffusion (extracellular to periplasm), no gene assigned.
- Zinc [extracellular space] <-> Zinc [periplasm]. Zinc (Zn+2) transport via diffusion (extracellular to periplasm), encoded by CKV94_RS06510.

Genes: CKV94_RS06510, CKV94_RS01790